One subsystem of CL_bin_17_pep (JianfengLiu1/Biohydrogen_GEMs_iMeta), a genome-scale metabolic model of an organism or community that the file does not name: 16 reactions and 12 genes.
The model file names no subsystems; reactions are grouped by the subsystem or pathway that their identifiers have in BiGG, VMH, KEGG or MetaCyc, so a group may be only a fragment of its pathway.

1. 2-aceto-2-hydroxybutanoate synthase, EC 2.2.1.6
   2-Oxobutanoate + H+ + Pyruvate → (S)-2-Aceto-2-hydroxybutanoate + CO2  (cytosol)
   Genes: CL_bin_17_GM000411 or CL_bin_17_GM000412 or CL_bin_17_GM000843 or (CL_bin_17_GM000411 and CL_bin_17_GM000843)

2. Ketol-acid reductoisomerase (2-Acetolactate), EC 1.1.1.86
   (S)-2-Aceto-2-hydroxybutanoate + H+ + NADPH ⇌ (R)-2,3-Dihydroxy-3-methylpentanoate + NADP+  (cytosol)
   Genes: CL_bin_17_GM000444 or CL_bin_17_GM000844

3. Dihydroxy-acid dehydratase (2,3-dihydroxy-3-methylpentanoate), EC 4.2.1.9
   (R)-2,3-Dihydroxy-3-methylpentanoate → (S)-3-Methyl-2-oxopentanoate + H2O  (cytosol)
   Genes: CL_bin_17_GM000845

4. Isoleucine transaminase, EC 2.6.1.42
   2-Oxoglutarate + L-Isoleucine ⇌ (S)-3-Methyl-2-oxopentanoate + L-Glutamate  (cytosol)
   Genes: CL_bin_17_GM000551

5. Leucine transaminase, EC 2.6.1.42, 2.6.1.6, 2.6.1.67
   2-Oxoglutarate + L-Leucine ⇌ 4-Methyl-2-oxopentanoate + L-Glutamate  (cytosol)
   Genes: CL_bin_17_GM000551

6. Valine transaminase, EC 2.6.1.42, 2.6.1.6
   2-Oxoglutarate + L-Valine ⇌ 3-Methyl-2-oxobutanoate + L-Glutamate  (cytosol)
   Genes: CL_bin_17_GM000551

7. 2-isopropylmalate synthase, EC 2.3.3.13
   3-Methyl-2-oxobutanoate + Acetyl-CoA + H2O → 3-Carboxy-3-hydroxy-4-methylpentanoate + CoA + H+  (cytosol)
   Genes: CL_bin_17_GM000821

8. 2-isopropylmalate hydratase, EC 4.2.1.33
   2-Isopropylmaleate + H2O ⇌ 3-Carboxy-3-hydroxy-4-methylpentanoate  (cytosol)
   Genes: CL_bin_17_GM000822 and CL_bin_17_GM000823

9. Acetolactate synthase, EC 2.2.1.6
   H+ + 2 Pyruvate → (S)-2-Acetolactate + CO2  (cytosol)
   Genes: CL_bin_17_GM000411 or CL_bin_17_GM000412 or CL_bin_17_GM000843

10. Ketol-acid reductoisomerase (2,3-dihydroxy-3-methylbutanoate), EC 1.1.1.383, 1.1.1.86
   (R)-2,3-Dihydroxy-3-methylbutanoate + NADP+ ⇌ (S)-2-Acetolactate + H+ + NADPH  (cytosol)
   Genes: CL_bin_17_GM000444 or CL_bin_17_GM000844

11. Dihydroxy-acid dehydratase (2,3-dihydroxy-3-methylbutanoate), EC 4.2.1.9
   (R)-2,3-Dihydroxy-3-methylbutanoate → 3-Methyl-2-oxobutanoate + H2O  (cytosol)
   Genes: CL_bin_17_GM000845

12. 3-isopropylmalate dehydrogenase, EC 1.1.1.85
   3-Carboxy-2-hydroxy-4-methylpentanoate + NAD+ → 3-Carboxy-4-methyl-2-oxopentanoate + H+ + NADH  (cytosol)
   Genes: CL_bin_17_GM000824

13. 2-Oxo-4-methyl-3-carboxypentanoate decarboxylation, EC 1.1.1.85
   3-Carboxy-4-methyl-2-oxopentanoate + H+ → 4-Methyl-2-oxopentanoate + CO2  (cytosol)
   Genes: CL_bin_17_GM000824 (can also be spontaneous)

14. 3-isopropylmalate dehydratase, EC 4.2.1.33
   3-Carboxy-2-hydroxy-4-methylpentanoate ⇌ 2-Isopropylmaleate + H2O  (cytosol)
   Genes: CL_bin_17_GM000822 and CL_bin_17_GM000823

15. Isovaleryl CoA synthetase
   3-Methylbutanoic acid + ATP + CoA → AMP + Isovaleryl-CoA + Diphosphate  (cytosol)

16. MB2CFO
   FAD + 2-methylbutanoyl-CoA → Trans-2-Methylbut-2-enoyl-CoA + FADH2 + 4 H+  (cytosol)
   Genes: CL_bin_17_GM000296

Genes: CL_bin_17_GM000411, CL_bin_17_GM000412, CL_bin_17_GM000843, CL_bin_17_GM000845, CL_bin_17_GM000551, CL_bin_17_GM000824, CL_bin_17_GM000822, CL_bin_17_GM000823, CL_bin_17_GM000821, CL_bin_17_GM000444, CL_bin_17_GM000844, CL_bin_17_GM000296

Subsystem: Valine, leucine, and isoleucine metabolism